Path2Models BMID000000142674: Naphthalene degradation
Organism: Acinetobacter baumannii TYTH-1
2 reactions and 2 genes.
The model assigns no subsystems; reactions are grouped by the KEGG pathway of their KEGG reaction, so a group may be only a fragment of its pathway. Arrows are two-way because the pipeline did not curate directions.

1. 1-hydroxymethylnaphthalene:NAD+ oxidoreductase (MNXR16994_i), EC 1.1.1.1
   H(+) + NADH(2-) + 1-naphthaldehyde <=> (1-naphthyl)methanol + NAD(+)  (intracellular)
   Genes: M3Q_2161 or M3Q_2547

2. (2-naphthyl)methanol:NAD+ oxidoreductase (MNXR12173_i), EC 1.1.1.1, 1.1.1.90
   H(+) + NADH(2-) + 2-naphthaldehyde <=> (2-naphthyl)methanol + NAD(+)  (intracellular)
   Genes: M3Q_2161 or M3Q_2547